Peptidoglycan biosynthesis in Lacticaseibacillus paracasei subsp. paracasei Lpp126
Subsystem of Lactobacillus paracasei subsp. paracasei Lpp126 (Tjmoutinho/Lactobacillus), a genome-scale metabolic model of Lacticaseibacillus paracasei subsp. paracasei Lpp126. It holds 7 reactions and 5 genes.
The model file names no subsystems; reactions are grouped by the subsystem or pathway that their identifiers have in BiGG, VMH, KEGG or MetaCyc, so a group may be only a fragment of its pathway.

- ATP + L-Lysine + UDP-N-acetylmuramoyl-L-alanyl-D-glutamate <-> ADP + Phosphate + H+ + UDP-N-acetylmuramoyl-L-alanyl-D-glutamyl-L-lysine in the cytosol. UDP-N-acetylmuramoyl-L-alanyl-D-glutamate:L-lysine gamma-ligase (ADP-forming) (EC 6.3.2.7), encoded by 1256206_._3_._peg_._889.
- H2O + Bactoprenyl diphosphate -> Phosphate + 2 H+ + Undecaprenylphosphate in the cytosol. Undecaprenyl-diphosphate phosphohydrolase (EC 3.6.1.27), encoded by 1256206_._3_._peg_._139.
- Undecaprenylphosphate + UDPMurAc(oyl-L-Ala-D-gamma-Glu-L-Lys-D-Ala-D-Ala) <-> UMP + MurAc(oyl-L-Ala-D-gamma-Glu-L-Lys-D-Ala-D-Ala)-diphospho- undecaprenol in the cytosol. UDPMurAc(oyl-L-Ala-D-gamma-Glu-L-Lys-D-Ala-D-Ala):undecaprenyl-phosphate phospho-N-acetylmuramoyl-pentapeptide-transferase (EC 2.7.8.13), encoded by 1256206_._3_._peg_._1107.
- Undecaprenylphosphate + UDP-N-acetylmuramoyl-L-alanyl-D-glutamyl-6-carboxy-L-lysyl-D-alanyl- D-alanine <-> UMP + Undecaprenyl-diphospho-N-acetylmuramoyl-L-alanyl-D-glutamyl-meso-2-6-diaminopimeloyl-D-alanyl-D-alanine in the cytosol. UDP-N-acetylmuramoyl-L-alanyl-gamma-D-glutamyl-meso-2,6-diaminopimeloyl-D-alanyl-D-alanine:undecaprenyl-phosphate phospho-N-acetylmuramoyl-pentapeptide-transferase (EC 2.7.8.13), encoded by 1256206_._3_._peg_._1107.
- UDP-N-acetylglucosamine + Undecaprenyl-diphospho-N-acetylmuramoyl-L-alanyl-D-glutamyl-meso-2-6-diaminopimeloyl-D-alanyl-D-alanine <-> UDP + Undecaprenyl-diphospho-N-acetylmuramoyl--N-acetylglucosamine-L-ala-D-glu-meso-2-6-diaminopimeloyl-D-ala-D-ala in the cytosol. UDP-N-acetyl-D-glucosamine:undecaprenyl-diphospho-N-acetylmuramoyl-L-alanyl-gamma-D-glutamyl-meso-2,6-diaminopimeloyl-D-alanyl-D-alanine 4-beta-N-acetylglucosaminlytransferase (EC 2.4.1.227), encoded by 1256206_._3_._peg_._58.
- UDP-N-acetylglucosamine + MurAc(oyl-L-Ala-D-gamma-Glu-L-Lys-D-Ala-D-Ala)-diphospho- undecaprenol <-> UDP + Undecaprenyl-diphospho-N-acetylmuramoyl-(N-acetylglucosamine)-L-alanyl-gamma-D-glutamyl-L-lysyl-D-alanyl-D-alanine in the cytosol. UDP-N-acetyl-D-glucosamine:N-acetyl-alpha-D-muramyl(oyl-L-Ala-gamma-D-Glu-L-Lys-D-Ala-D-Ala)-diphosphoundecaprenol 4-beta-N-acetylglucosaminlytransferase (EC 2.4.1.227), encoded by 1256206_._3_._peg_._58.
- ATP + NH3 + Undecaprenyl-diphospho-N-acetylmuramoyl-(N-acetylglucosamine)-L-alanyl-gamma-D-glutamyl-L-lysyl-D-alanyl-D-alanine -> ADP + Phosphate + H+ + Undecaprenyl-diphospho-N-acetylmuramoyl-(N-acetylglucosamine)-L-alanyl-D-isoglutaminyl-L-lysyl-D-alanyl-D-alanine in the cytosol. Undecaprenyl-diphospho-N-acetylmuramoyl-(N-acetylglucosamine)-L-alanyl-gamma-D-glutamyl-L-lysyl-D-alanyl-D-alanine:ammonia ligase (ADP-forming) (EC 6.3.5.-), encoded by 1256206_._3_._peg_._1219.

Genes: 1256206_._3_._peg_._58, 1256206_._3_._peg_._1107, 1256206_._3_._peg_._889, 1256206_._3_._peg_._1219, 1256206_._3_._peg_._139